One subsystem of EMBL GEMs Peptoniphilus harei ACS 146 V Sch2b, a genome-scale metabolic model of Peptoniphilus harei ACS 146 V Sch2b: 89 reactions and 21 genes.
The model file names no subsystems; reactions are grouped by the subsystem or pathway that their identifiers have in BiGG, VMH, KEGG or MetaCyc, so a group may be only a fragment of its pathway.

1. 3-oxoacyl-[acyl-carrier-protein] reductase (n-C4:0), EC 1.1.1.100
   Acetoacetyl-ACP + H+ + NADPH <=> (3R)-3-Hydroxyacyl-[acyl-carrier protein] + NADP+  (cytosol)
   Genes: WP_005958091.1

2. 3-hydroxyacyl-[acyl-carrier-protein] dehydratase (n-C4:0), EC 4.2.1.58
   (3R)-3-Hydroxyacyl-[acyl-carrier protein] => But-2-enoyl-[acyl-carrier protein] + H2O  (cytosol)

3. Enoyl-[acyl-carrier-protein] reductase (NADH) (n-C4:0), EC 2.3.1.-
   But-2-enoyl-[acyl-carrier protein] + H+ + NADH => Butyryl-ACP (n-C4:0ACP) + NAD+  (cytosol)
   Genes: WP_005958140.1

4. 3-oxoacyl-[acyl-carrier-protein] synthase (n-C6:0), EC 2.3.1.86
   Butyryl-ACP (n-C4:0ACP) + H+ + Malonyl-[acyl-carrier protein] => 3-Oxohexanoyl-[acyl-carrier protein] + Acyl carrier protein + CO2  (cytosol)
   Genes: WP_005958182.1

5. 3-oxoacyl-[acyl-carrier-protein] reductase (n-C6:0), EC 2.3.1.86
   3-Oxohexanoyl-[acyl-carrier protein] + H+ + NADPH <=> (R)-3-Hydroxyhexanoyl-[acyl-carrier protein] + NADP+  (cytosol)
   Genes: WP_005958091.1

6. 3-hydroxyacyl-[acyl-carrier-protein] dehydratase (n-C6:0), EC 4.2.1.59
   (R)-3-Hydroxyhexanoyl-[acyl-carrier protein] => H2O + Trans-Hex-2-enoyl-[acyl-carrier protein]  (cytosol)

7. Enoyl-[acyl-carrier-protein] reductase (NADH) (n-C6:0), EC 2.3.1.-
   H+ + NADH + Trans-Hex-2-enoyl-[acyl-carrier protein] => Hexanoyl-ACP (n-C6:0ACP) + NAD+  (cytosol)
   Genes: WP_005958140.1

8. 3-oxoacyl-[acyl-carrier-protein] synthase (n-C8:0), EC 2.3.1.86
   H+ + Hexanoyl-ACP (n-C6:0ACP) + Malonyl-[acyl-carrier protein] => 3-Oxooctanoyl-[acyl-carrier protein] + Acyl carrier protein + CO2  (cytosol)
   Genes: WP_005958182.1

9. 3-oxoacyl-[acyl-carrier-protein] reductase (n-C8:0), EC 2.3.1.86
   3-Oxooctanoyl-[acyl-carrier protein] + H+ + NADPH <=> (R)-3-Hydroxyoctanoyl-[acyl-carrier protein] + NADP+  (cytosol)
   Genes: WP_005958091.1

10. 3-hydroxyacyl-[acyl-carrier-protein] dehydratase (n-C8:0), EC 4.2.1.59
   (R)-3-Hydroxyoctanoyl-[acyl-carrier protein] => H2O + Trans-Oct-2-enoyl-[acyl-carrier protein]  (cytosol)

11. Enoyl-[acyl-carrier-protein] reductase (NADH) (n-C8:0), EC 2.3.1.-
   H+ + NADH + Trans-Oct-2-enoyl-[acyl-carrier protein] => NAD+ + Octanoyl-ACP (n-C8:0ACP)  (cytosol)
   Genes: WP_005958140.1

12. 3-oxoacyl-[acyl-carrier-protein] synthase (n-C10:0), EC 2.3.1.86
   H+ + Malonyl-[acyl-carrier protein] + Octanoyl-ACP (n-C8:0ACP) => 3-Oxodecanoyl-[acyl-carrier protein] + Acyl carrier protein + CO2  (cytosol)
   Genes: WP_005958182.1

13. 3-oxoacyl-[acyl-carrier-protein] reductase (n-C10:0), EC 2.3.1.86
   3-Oxodecanoyl-[acyl-carrier protein] + H+ + NADPH <=> (R)-3-Hydroxydecanoyl-[acyl-carrier protein] + NADP+  (cytosol)
   Genes: WP_005958091.1

14. 3-hydroxyacyl-[acyl-carrier-protein] dehydratase (n-C10:0), EC 4.2.1.59
   (R)-3-Hydroxydecanoyl-[acyl-carrier protein] => H2O + Trans-Dec-2-enoyl-[acyl-carrier protein]  (cytosol)

15. Enoyl-[acyl-carrier-protein] reductase (NADH) (n-C10:0), EC 2.3.1.-
   H+ + NADH + Trans-Dec-2-enoyl-[acyl-carrier protein] => Decanoyl-ACP (n-C10:0ACP) + NAD+  (cytosol)
   Genes: WP_005958140.1

16. 3-oxoacyl-[acyl-carrier-protein] synthase (n-C12:0), EC 2.3.1.86
   Decanoyl-ACP (n-C10:0ACP) + H+ + Malonyl-[acyl-carrier protein] => 3-Oxododecanoyl-[acyl-carrier protein] + Acyl carrier protein + CO2  (cytosol)
   Genes: WP_005958182.1

17. 3-oxoacyl-[acyl-carrier-protein] reductase (n-C12:0), EC 2.3.1.86
   3-Oxododecanoyl-[acyl-carrier protein] + H+ + NADPH <=> (R)-3-Hydroxydodecanoyl-[acyl-carrier protein] + NADP+  (cytosol)
   Genes: WP_005958091.1

18. 3-hydroxyacyl-[acyl-carrier-protein] dehydratase (n-C12:0), EC 4.2.1.59
   (R)-3-Hydroxydodecanoyl-[acyl-carrier protein] => H2O + Trans-Dodec-2-enoyl-[acyl-carrier protein]  (cytosol)

19. Enoyl-[acyl-carrier-protein] reductase (NADH) (n-C12:0), EC 2.3.1.-
   H+ + NADH + Trans-Dodec-2-enoyl-[acyl-carrier protein] => Dodecanoyl-ACP (n-C12:0ACP) + NAD+  (cytosol)
   Genes: WP_005958140.1

20. 3-oxoacyl-[acyl-carrier-protein] synthase (n-C14:0), EC 2.3.1.86
   Dodecanoyl-ACP (n-C12:0ACP) + H+ + Malonyl-[acyl-carrier protein] => 3-Oxotetradecanoyl-[acyl-carrier protein] + Acyl carrier protein + CO2  (cytosol)
   Genes: WP_005958182.1

21. 3-oxoacyl-[acyl-carrier-protein] reductase (n-C14:0), EC 2.3.1.86
   3-Oxotetradecanoyl-[acyl-carrier protein] + H+ + NADPH <=> (R)-3-Hydroxytetradecanoyl-[acyl-carrier protein] + NADP+  (cytosol)
   Genes: WP_005958091.1

22. 3-hydroxyacyl-[acyl-carrier-protein] dehydratase (n-C14:0), EC 4.2.1.59
   (R)-3-Hydroxytetradecanoyl-[acyl-carrier protein] => H2O + Trans-Tetradec-2-enoyl-[acyl-carrier protein]  (cytosol)

23. Enoyl-[acyl-carrier-protein] reductase (NADH) (n-C14:0), EC 2.3.1.-
   H+ + NADH + Trans-Tetradec-2-enoyl-[acyl-carrier protein] => Myristoyl-ACP (n-C14:0ACP) + NAD+  (cytosol)
   Genes: WP_005958140.1

24. 3-oxoacyl-[acyl-carrier-protein] synthase (n-C16:0), EC 2.3.1.86
   H+ + Malonyl-[acyl-carrier protein] + Myristoyl-ACP (n-C14:0ACP) => 3-Oxohexadecanoyl-[acyl-carrier protein] + Acyl carrier protein + CO2  (cytosol)
   Genes: WP_005958182.1

25. 3-oxoacyl-[acyl-carrier-protein] reductase (n-C16:0), EC 2.3.1.86
   3-Oxohexadecanoyl-[acyl-carrier protein] + H+ + NADPH <=> R-3-hydroxypalmitoyl-[acyl-carrier protein] + NADP+  (cytosol)
   Genes: WP_005958091.1

26. 3-hydroxyacyl-[acyl-carrier-protein] dehydratase (n-C16:0), EC 4.2.1.59
   R-3-hydroxypalmitoyl-[acyl-carrier protein] => H2O + Trans-Hexadec-2-enoyl-[acyl-carrier protein]  (cytosol)

27. Enoyl-[acyl-carrier-protein] reductase (NADH) (n-C16:0), EC 1.3.1.9
   H+ + NADH + Trans-Hexadec-2-enoyl-[acyl-carrier protein] => NAD+ + Palmitoyl-ACP (n-C16:0ACP)  (cytosol)
   Genes: WP_005958140.1

28. 3-oxoacyl-[acyl-carrier-protein] synthase (n-C18:0), EC 2.3.1.41
   H+ + Malonyl-[acyl-carrier protein] + Palmitoyl-ACP (n-C16:0ACP) => 3-Oxooctadecanoyl-[acyl-carrier protein] + Acyl carrier protein + CO2  (cytosol)
   Genes: WP_005958182.1

29. 3-oxoacyl-[acyl-carrier-protein] reductase (n-C18:0), EC 1.1.1.100
   3-Oxooctadecanoyl-[acyl-carrier protein] + H+ + NADPH <=> (R)-3-Hydroxyoctadecanoyl-[acyl-carrier protein] + NADP+  (cytosol)
   Genes: WP_005958091.1

30. 3-hydroxyacyl-[acyl-carrier-protein] dehydratase (n-C18:0), EC 4.2.1.61
   (R)-3-Hydroxyoctadecanoyl-[acyl-carrier protein] => H2O + Trans-octadec-2-enoyl-[acyl-carrier protein]  (cytosol)

31. Enoyl-[acyl-carrier-protein] reductase (NADH) (n-C18:0), EC 1.3.1.9
   H+ + NADH + Trans-octadec-2-enoyl-[acyl-carrier protein] => NAD+ + Octadecanoyl-ACP (n-C18:0ACP)  (cytosol)
   Genes: WP_005958140.1

32. Acyl-[acyl-carrier-protein] synthetase  (n-C16:0), EC 6.2.1.20
   Acyl carrier protein + ATP + Hexadecanoate (n-C16:0) => AMP + Palmitoyl-ACP (n-C16:0ACP) + Diphosphate  (cytosol)

33. Acyl-[acyl-carrier-protein] synthetase  (n-C16:1)
   Acyl carrier protein + ATP + Hexadecenoate (n-C16:1) => AMP + Cis-hexadec-9-enoyl-[acyl-carrier protein] (n-C16:1) + Diphosphate  (cytosol)

34. 3-oxoacyl-[acyl-carrier-protein] synthase (n-C18:1), EC 2.3.1.179
   H+ + Cis-hexadec-9-enoyl-[acyl-carrier protein] (n-C16:1) + Malonyl-[acyl-carrier protein] => 3-oxo-cis-vacc-11-enoyl-[acyl-carrier protein] + Acyl carrier protein + CO2  (cytosol)
   Genes: WP_005958182.1

35. 3-oxoacyl-[acyl-carrier-protein] reductase (n-C18:1), EC 1.1.1.100
   3-oxo-cis-vacc-11-enoyl-[acyl-carrier protein] + H+ + NADPH => (R)-3-hydroxy-cis-vacc-11-enoyl-[acyl-carrier protein] + NADP+  (cytosol)
   Genes: WP_005958091.1

36. 3-hydroxyacyl-[acyl-carrier-protein] dehydratase (n-C18:1), EC 4.2.1.61
   (R)-3-hydroxy-cis-vacc-11-enoyl-[acyl-carrier protein] => H2O + Trans-3-cis-11-vacceoyl-[acyl-carrier protein]  (cytosol)

37. Enoyl-[acyl-carrier-protein] reductase (NADH) (n-C18:1), EC 1.3.1.9
   H+ + NADH + Trans-3-cis-11-vacceoyl-[acyl-carrier protein] => NAD+ + Cis-octadec-11-enoyl-[acyl-carrier protein] (n-C18:1)  (cytosol)
   Genes: WP_005958140.1

38. Acyl-[acyl-carrier-protein] synthetase  (n-C18:1)
   Acyl carrier protein + ATP + Octadecenoate (n-C18:1) => AMP + Cis-octadec-11-enoyl-[acyl-carrier protein] (n-C18:1) + Diphosphate  (cytosol)

39. Acyl-[acyl-carrier-protein] synthetase  (n-C18:0), EC 6.2.1.20
   Acyl carrier protein + ATP + Octadecanoate (n-C18:0) => AMP + Octadecanoyl-ACP (n-C18:0ACP) + Diphosphate  (cytosol)

40. Acyl-[acyl-carrier-protein] synthetase  (n-C12:0), EC 6.2.1.
   Acyl carrier protein + ATP + Dodecanoate (n-C12:0) => AMP + Dodecanoyl-ACP (n-C12:0ACP) + Diphosphate  (cytosol)

41. Acyl-[acyl-carrier-protein] synthetase  (n-C10:0), EC 6.2.1.20
   Acyl carrier protein + ATP + Decanoate (n-C10:0) => AMP + Decanoyl-ACP (n-C10:0ACP) + Diphosphate  (cytosol)

42. Trans-2-decenoyl-ACP isomerase
   Trans-Dec-2-enoyl-[acyl-carrier protein] <=> Cis-dec-3-enoyl-[acyl-carrier protein] (n-C10:1)  (cytosol)

43. 3-oxoacyl-[acyl-carrier-protein] synthase (n-C12:1), EC 2.3.1.41
   Cis-dec-3-enoyl-[acyl-carrier protein] (n-C10:1) + H+ + Malonyl-[acyl-carrier protein] => 3-oxo-cis-dodec-5-enoyl-[acyl-carrier protein] + Acyl carrier protein + CO2  (cytosol)
   Genes: WP_005958182.1

44. 3-oxoacyl-[acyl-carrier-protein] reductase (n-C12:1), EC 1.1.1.100
   3-oxo-cis-dodec-5-enoyl-[acyl-carrier protein] + H+ + NADPH => (R)-3-hydroxy-cis-dodec-5-enoyl-[acyl-carrier protein] + NADP+  (cytosol)
   Genes: WP_005958091.1

45. 3-hydroxyacyl-[acyl-carrier-protein] dehydratase (n-C12:1), EC 4.2.1.61
   (R)-3-hydroxy-cis-dodec-5-enoyl-[acyl-carrier protein] => H2O + Trans-3-cis-5-dodecenoyl-[acyl-carrier protein]  (cytosol)

46. Enoyl-[acyl-carrier-protein] reductase (NADH) (n-C12:1), EC 1.3.1.9
   H+ + NADH + Trans-3-cis-5-dodecenoyl-[acyl-carrier protein] => Cis-dodec-5-enoyl-[acyl-carrier protein] (n-C12:1) + NAD+  (cytosol)
   Genes: WP_005958140.1

47. 3-oxoacyl-[acyl-carrier-protein] synthase (n-C14:1), EC 2.3.1.41
   Cis-dodec-5-enoyl-[acyl-carrier protein] (n-C12:1) + H+ + Malonyl-[acyl-carrier protein] => 3-oxo-cis-myristol-7-eoyl-[acyl-carrier protein] + Acyl carrier protein + CO2  (cytosol)
   Genes: WP_005958182.1

48. 3-oxoacyl-[acyl-carrier-protein] reductase (n-C14:1), EC 1.1.1.100
   3-oxo-cis-myristol-7-eoyl-[acyl-carrier protein] + H+ + NADPH => (R)-3-hydroxy-cis-myristol-7-eoyl-[acyl-carrier protein] + NADP+  (cytosol)
   Genes: WP_005958091.1

49. 3-hydroxyacyl-[acyl-carrier-protein] dehydratase (n-C14:1), EC 4.2.1.61
   (R)-3-hydroxy-cis-myristol-7-eoyl-[acyl-carrier protein] => H2O + Trans-3-cis-7-myristoleoyl-[acyl-carrier protein]  (cytosol)

50. Enoyl-[acyl-carrier-protein] reductase (NADH) (n-C14:1), EC 1.3.1.9
   H+ + NADH + Trans-3-cis-7-myristoleoyl-[acyl-carrier protein] => NAD+ + Cis-tetradec-7-enoyl-[acyl-carrier protein] (n-C14:1)  (cytosol)
   Genes: WP_005958140.1

51. 3-oxoacyl-[acyl-carrier-protein] synthase (n-C16:1), EC 2.3.1.41
   H+ + Malonyl-[acyl-carrier protein] + Cis-tetradec-7-enoyl-[acyl-carrier protein] (n-C14:1) => 3-oxo-cis-palm-9-eoyl-[acyl-carrier protein] + Acyl carrier protein + CO2  (cytosol)
   Genes: WP_005958182.1

52. 3-oxoacyl-[acyl-carrier-protein] reductase (n-C16:1), EC 1.1.1.100
   3-oxo-cis-palm-9-eoyl-[acyl-carrier protein] + H+ + NADPH => (R)-3-hydroxy-cis-palm-9-eoyl-[acyl-carrier protein] + NADP+  (cytosol)
   Genes: WP_005958091.1

53. 3-hydroxyacyl-[acyl-carrier-protein] dehydratase (n-C16:1), EC 4.2.1.61
   (R)-3-hydroxy-cis-palm-9-eoyl-[acyl-carrier protein] => H2O + Trans-3-cis-9-palmitoleoyl-[acyl-carrier protein]  (cytosol)

54. Enoyl-[acyl-carrier-protein] reductase (NADH) (n-C16:1), EC 1.3.1.9
   H+ + NADH + Trans-3-cis-9-palmitoleoyl-[acyl-carrier protein] => Cis-hexadec-9-enoyl-[acyl-carrier protein] (n-C16:1) + NAD+  (cytosol)
   Genes: WP_005958140.1

55. D-alanine-D-alanine ligase (reversible), EC 6.3.2.4
   2 D-Alanine + ATP <=> ADP + D-Alanyl-D-alanine + H+ + Phosphate  (cytosol)
   Genes: WP_005957529.1

56. UDP-N-acetylmuramoyl-L-alanyl-D-glutamyl-meso-2,6-diaminopimeloyl-D-alanyl-D-alanine synthetase, EC 6.3.2.10
   D-Alanyl-D-alanine + ATP + UDP-N-acetylmuramoyl-L-alanyl-D-gamma-glutamyl-meso-2,6-diaminopimelate => ADP + H+ + Phosphate + UDP-N-acetylmuramoyl-L-alanyl-D-glutamyl-meso-2,6-diaminopimeloyl-D-alanyl-D-alanine  (cytosol)
   Genes: WP_005957432.1

57. Phospho-N-acetylmuramoyl-pentapeptide-transferase (meso-2,6-diaminopimelate), EC 2.7.8.13
   Undecaprenyl phosphate + UDP-N-acetylmuramoyl-L-alanyl-D-glutamyl-meso-2,6-diaminopimeloyl-D-alanyl-D-alanine => Undecaprenyl-diphospho-N-acetylmuramoyl-L-alanyl-D-glutamyl-meso-2,6-diaminopimeloyl-D-alanyl-D-alanine + UMP  (cytosol)
   Genes: WP_005956804.1

58. UDP-N-acetylglucosamine-N-acetylmuramyl-(pentapeptide)pyrophosphoryl-undecaprenol N-acetylglucosamine transferase, EC 2.4.1.227
   UDP-N-acetyl-D-glucosamine + Undecaprenyl-diphospho-N-acetylmuramoyl-L-alanyl-D-glutamyl-meso-2,6-diaminopimeloyl-D-alanyl-D-alanine => H+ + Undecaprenyl-diphospho-N-acetylmuramoyl-(N-acetylglucosamine)-L-ala-D-glu-meso-2,6-diaminopimeloyl-D-ala-D-ala + UDP  (cytosol)
   Genes: WP_005956714.1

59. Fatty-acid-CoA thioesterase (decanoate), EC 3.1.2.2
   Decanoyl-CoA (n-C10:0CoA) + H2O => CoA + Decanoate (n-C10:0) + H+  (cytosol)

60. Fatty-acid-CoA thioesterase (hexadecanoate), EC 3.1.2.22
   H2O + Palmitoyl-CoA (n-C16:0CoA) => CoA + H+ + Hexadecanoate (n-C16:0)  (cytosol)

61. Fatty-acid-CoA ligase (dodecanoate transport via vectoral Co-A coupling)
   ATP [cytosol] + CoA [cytosol] + Dodecanoate (n-C12:0) [periplasm] + H+ [periplasm] => AMP [cytosol] + Dodecanoyl-CoA (n-C12:0CoA) [cytosol] + H+ [cytosol] + Diphosphate [cytosol]

62. Fatty-acid-CoA ligase (tetradecanoate transport via vectoral Co-A coupling)
   ATP [cytosol] + CoA [cytosol] + H+ [periplasm] + Tetradecanoate (n-C14:0) [periplasm] => AMP [cytosol] + H+ [cytosol] + Diphosphate [cytosol] + Tetradecanoyl-CoA (n-C14:0CoA) [cytosol]

63. Fatty-acid-CoA ligase (tetradecenoate transport via vectoral Co-A coupling)
   ATP [cytosol] + CoA [cytosol] + H+ [periplasm] + Tetradecenoate (n-C14:1) [periplasm] => AMP [cytosol] + H+ [cytosol] + Diphosphate [cytosol] + Tetradecenoyl-CoA (n-C14:1CoA) [cytosol]

64. Fatty-acid-CoA ligase (hexadecenoate transport via vectoral Co-A coupling)
   ATP [cytosol] + CoA [cytosol] + H+ [periplasm] + Hexadecenoate (n-C16:1) [periplasm] => AMP [cytosol] + H+ [cytosol] + Hexadecenoyl-CoA (n-C16:1CoA) [cytosol] + Diphosphate [cytosol]

65. Fatty-acid-CoA thioesterase (hexadecenoate)
   H2O + Hexadecenoyl-CoA (n-C16:1CoA) => CoA + H+ + Hexadecenoate (n-C16:1)  (cytosol)

66. Fatty-acid-CoA ligase (octadecenoate transport via vectoral Co-A coupling)
   ATP [cytosol] + CoA [cytosol] + H+ [periplasm] + Octadecenoate (n-C18:1) [periplasm] => AMP [cytosol] + H+ [cytosol] + Octadecenoyl-CoA (n-C18:1CoA) [cytosol] + Diphosphate [cytosol]

67. Glucosamine-1-phosphate N-acetyltransferase, EC 2.3.1.157
   Acetyl-CoA + D-Glucosamine 1-phosphate => N-Acetyl-D-glucosamine 1-phosphate + CoA + H+  (cytosol)
   Genes: WP_005956300.1

68. UDP-N-acetylglucosamine diphosphorylase, EC 2.7.7.23
   N-Acetyl-D-glucosamine 1-phosphate + H+ + UTP => Diphosphate + UDP-N-acetyl-D-glucosamine  (cytosol)
   Genes: WP_005956300.1

69. UDP-N-acetylglucosamine 1-carboxyvinyltransferase, EC 2.5.1.7
   Phosphoenolpyruvate + UDP-N-acetyl-D-glucosamine => Phosphate + UDP-N-acetyl-3-O-(1-carboxyvinyl)-D-glucosamine  (cytosol)
   Genes: WP_005955165.1

70. UDP-N-acetylenolpyruvoylglucosamine reductase, EC 1.3.1.98
   H+ + NADPH + UDP-N-acetyl-3-O-(1-carboxyvinyl)-D-glucosamine => NADP+ + UDP-N-acetylmuramate  (cytosol)
   Genes: WP_005953846.1

71. UDP-N-acetylmuramoyl-L-alanine synthetase, EC 6.3.2.8
   L-Alanine + ATP + UDP-N-acetylmuramate => ADP + H+ + Phosphate + UDP-N-acetylmuramoyl-L-alanine  (cytosol)
   Genes: WP_005955913.1

72. UDP-N-acetylmuramoyl-L-alanyl-D-glutamate synthetase, EC 6.3.2.9
   ATP + D-Glutamate + UDP-N-acetylmuramoyl-L-alanine => ADP + H+ + Phosphate + UDP-N-acetylmuramoyl-L-alanyl-D-glutamate  (cytosol)
   Genes: WP_005956758.1

73. UDP-N-acetylmuramoyl-L-alanyl-D-glutamyl-meso-2,6-diaminopimelate synthetase, EC 6.3.2.13
   Meso-2,6-Diaminoheptanedioate + ATP + UDP-N-acetylmuramoyl-L-alanyl-D-glutamate => ADP + H+ + Phosphate + UDP-N-acetylmuramoyl-L-alanyl-D-gamma-glutamyl-meso-2,6-diaminopimelate  (cytosol)
   Genes: WP_005956718.1

74. Glutamine-fructose-6-phosphate transaminase, EC 2.6.1.16
   D-Fructose 6-phosphate + L-Glutamine => D-Glucosamine 6-phosphate + L-Glutamate  (cytosol)
   Genes: WP_005957572.1

75. Phosphoglucosamine mutase, EC 5.4.2.10
   D-Glucosamine 1-phosphate <=> D-Glucosamine 6-phosphate  (cytosol)
   Genes: WP_005955685.1

76. Glutamate racemase, EC 5.1.1.3
   D-Glutamate <=> L-Glutamate  (cytosol)
   Genes: WP_005955240.1 or WP_005956071.1

77. Murein D,D-carboxypeptidase (murein5p3p) (periplasm), EC 3.4.16.4
   H2O + Two linked disacharide pentapeptide and tripeptide murein units (uncrosslinked, middle of chain) => D-Alanine + Two linked disacharide tetrapeptide and tripeptide murein units (uncrosslinked, middle of chain)  (extracellular space)
   Genes: WP_005955189.1

78. Myo-inositol 1-phosphatase, EC 3.1.3.25
   H2O + 1D-myo-Inositol 1-phosphate => Myo-Inositol + Phosphate  (cytosol)
   Genes: WP_005955829.1

79. Murein polymerizing transglycosylase
   2 Undecaprenyl-diphospho-N-acetylmuramoyl-(N-acetylglucosamine)-L-ala-D-glu-meso-2,6-diaminopimeloyl-D-ala-D-ala => 2 H+ + Two linked disacharide pentapeptide murein units (uncrosslinked, middle of chain) + 2 Undecaprenyl diphosphate  (extracellular space)
   Genes: WP_005957991.1

80. Murein crosslinking transpeptidase 1A:(A2pm->D-ala) (periplasm)
   Two linked disacharide pentapeptide murein units (uncrosslinked, middle of chain) => D-Alanine + Two disacharide linked murein units, pentapeptide crosslinked tetrapeptide (A2pm->D-ala) (middle of chain)  (extracellular space)
   Genes: WP_005957991.1

81. Murein D,D-carboxypeptidase (murein5px4p) (periplasm), EC 3.4.16.4
   H2O + Two disacharide linked murein units, pentapeptide crosslinked tetrapeptide (A2pm->D-ala) (middle of chain) => D-Alanine + Two disacharide linked murein units, tetrapeptide corsslinked tetrapeptide (A2pm->D-ala) (middle of chain)  (extracellular space)
   Genes: WP_005955189.1

82. Murein crosslinking transpeptidase 1B:(A2pm->A2pm) (periplasm)
   Two linked disacharide pentapeptide murein units (uncrosslinked, middle of chain) => D-Alanyl-D-alanine + Two disacharide linked murein units, pentapeptide corsslinked tripeptide (A2pm->A2pm) (middle of chain)  (extracellular space)
   Genes: WP_005957991.1

83. Murein D,D-carboxypeptidase (murein5p5p) (periplasm), EC 3.4.16.4
   H2O + Two linked disacharide pentapeptide murein units (uncrosslinked, middle of chain) => D-Alanine + Two linked disacharide pentapeptide and tetrapeptide murein units (uncrosslinked, middle of chain)  (extracellular space)
   Genes: WP_005955189.1

84. Murein D,D-carboxypeptidase (murein5p4p) (periplasm), EC 3.4.16.4
   H2O + Two linked disacharide pentapeptide and tetrapeptide murein units (uncrosslinked, middle of chain) => D-Alanine + Two linked disacharide tetrapeptide murein units (uncrosslinked, middle of chain)  (extracellular space)
   Genes: WP_005955189.1

85. Murein polymerizing transglycosylase 2 (three linked units)
   Two linked disacharide pentapeptide murein units (uncrosslinked, middle of chain) + Undecaprenyl-diphospho-N-acetylmuramoyl-(N-acetylglucosamine)-L-ala-D-glu-meso-2,6-diaminopimeloyl-D-ala-D-ala => H+ + Three linked disacharide pentapeptide murein units (uncrosslinked, middle of chain) + Undecaprenyl diphosphate  (extracellular space)
   Genes: WP_005957991.1

86. Murein crosslinking transpeptidase 1A:(A2pm->D-ala) (periplasm)
   Three linked disacharide pentapeptide murein units (uncrosslinked, middle of chain) => 2 D-Alanine + Three disacharide linked murein units (pentapeptide crosslinked tetrapeptide (A2pm->D-ala) tetrapeptide corsslinked tetrapeptide (A2pm->D-ala)) (middle of chain)  (extracellular space)
   Genes: WP_005957991.1

87. Murein D,D-carboxypeptidase (murein5px4px4p) (periplasm), EC 3.4.16.4
   H2O + Three disacharide linked murein units (pentapeptide crosslinked tetrapeptide (A2pm->D-ala) tetrapeptide corsslinked tetrapeptide (A2pm->D-ala)) (middle of chain) => D-Alanine + Three disacharide linked murein units (tetrapeptide crosslinked tetrapeptide (A2pm->D-ala) & tetrapeptide corsslinked tetrapeptide (A2pm->D-ala)) (middle of chain)  (extracellular space)
   Genes: WP_005955189.1

88. Undecaprenyl-diphosphatase (periplasm)
   H2O + Undecaprenyl diphosphate => H+ + Phosphate + Undecaprenyl phosphate  (extracellular space)
   Genes: WP_005955302.1

89. Undecaprenyl-diphosphatase
   H2O + Undecaprenyl diphosphate => H+ + Phosphate + Undecaprenyl phosphate  (cytosol)
   Genes: WP_005955302.1

Subsystem: Cell Envelope Biosynthesis